One subsystem of AGORA 1.03 Bacteroides pyogenes DSM20611, a genome-scale metabolic model of Bacteroides pyogenes DSM20611: 7 reactions and 13 genes.

1. 4-amino-5-hydroxymethyl-2-methylpyrimidine synthetase
   5-amino-1-(5-phospho-D-ribosyl)imidazole + H2O → 4-Amino-5-hydroxymethyl-2-methylpyrimidine + glycolaldehyde + 0.5 O2 + phosphate  (cytosol)
   Genes: g.207059.CDS.3157

2. phosphomethylpyrimidine kinase, EC 2.7.4.7
   4-Amino-2-methyl-5-phosphomethylpyrimidine + ATP → 2-Methyl-4-amino-5-hydroxymethylpyrimidine diphosphate + ADP  (cytosol)
   Genes: g.207059.CDS.1754

3. thiamine-phosphate diphosphorylase, EC 2.5.1.3
   2-Methyl-4-amino-5-hydroxymethylpyrimidine diphosphate + 4-Methyl-5-(2-phosphoethyl)-thiazole + H+ → Diphosphate + Thiamin monophosphate  (cytosol)
   Genes: g.207059.CDS.790 or g.207059.CDS.3080

4. thiamine-phosphate kinase, EC 2.7.4.16
   ATP + Thiamin monophosphate → ADP + Thiamine diphosphate  (cytosol)
   Genes: g.207059.CDS.1861

5. thiazole phosphate synthesis
   ATP + L-cysteine + 1-deoxy-D-xylulose 5-phosphate + L-tyrosine → 4-Hydroxy-benzyl alcohol + 4-Methyl-5-(2-phosphoethyl)-thiazole + L-alanine + AMP + CO2 + H2O + H+ + Diphosphate  (cytosol)
   Genes: g.207059.CDS.3161 and (g.207059.CDS.2948 or g.207059.CDS.1546) and unknown gene and g.207059.CDS.3063 and unknown gene and g.207059.CDS.172

6. Thiamin Pyrophosphokinase (Ec 2.7.6.2)
   ATP + Thiamin → AMP + H+ + Thiamine diphosphate  (cytosol)
   Genes: g.207059.CDS.893

7. thiaminase, EC 3.5.99.2
   H2O + Thiamin → 4-Amino-5-hydroxymethyl-2-methylpyrimidine + 4-Methyl-5-(2-hydroxyethyl)-thiazole + H+  (cytosol)
   Genes: g.207059.CDS.803 or g.207059.CDS.177

Genes: g.207059.CDS.3157, g.207059.CDS.1754, g.207059.CDS.3161, g.207059.CDS.2948, g.207059.CDS.1546, g.207059.CDS.3063, g.207059.CDS.172, g.207059.CDS.893, g.207059.CDS.803, g.207059.CDS.177, g.207059.CDS.1861, g.207059.CDS.790, g.207059.CDS.3080

Subsystem: Thiamine metabolism